Cardiolipin Biosynthesis CL(14:0/19:0/i-22:0/a-25:0) (PW203271)

Organism: Homo sapiens
Category: Metabolic

Summary:
Cardiolipin (CL) is an important component of the inner mitochondrial membrane where it constitutes about 20% of the total lipid composition. It is essential for the optimal function of numerous enzymes that are involved in mitochondrial energy metabolism (Wikipedia). Cardiolipin biosynthesis occurs mainly in the mitochondria, but there also exists an alternative synthesis route for CDP-diacylglycerol that takes place in the endoplasmic reticulum. This second route may supplement this pathway. All membrane-localized enzymes are coloured dark green in the image. First, dihydroxyacetone phosphate (or glycerone phosphate) from glycolysis is used by the cytosolic enzyme glycerol-3-phosphate dehydrogenase [NAD(+)] to synthesize sn-glycerol 3-phosphate. Second, the mitochondrial outer membrane enzyme glycerol-3-phosphate acyltransferase esterifies an acyl-group to the sn-1 position of sn-glycerol 3-phosphate to form 1-acyl-sn-glycerol 3-phosphate (lysophosphatidic acid or LPA). Third, the enzyme 1-acyl-sn-glycerol-3-phosphate acyltransferase converts LPA into phosphatidic acid (PA or 1,2-diacyl-sn-glycerol 3-phosphate) by esterifying an acyl-group to the sn-2 position of the glycerol backbone. PA is then transferred to the inner mitochondrial membrane to continue cardiolipin synthesis. Fourth, magnesium-dependent phosphatidate cytidylyltransferase catalyzes the conversion of PA into CDP-diacylglycerol. Fifth, CDP-diacylglycerol--glycerol-3-phosphate 3-phosphatidyltransferase synthesizes phosphatidylglycerophosphate (PGP). Sixth, phosphatidylglycerophosphatase and protein-tyrosine phosphatase dephosphorylates PGP to form phosphatidylglycerol (PG). Last, cardiolipin synthase catalyzes the synthesis of cardiolipin by transferring a phosphatidyl group from a second CDP-diacylglycerol to PG. It requires a divalent metal cation cofactor.

Proteins:
Glycerol-3-phosphate dehydrogenase [NAD(+)], cytoplasmic (GPD1, P21695); 1-Acyl-sn-glycerol-3-phosphate acyltransferase epsilon (AGPAT5, Q9NUQ2); Phosphatidate cytidylyltransferase 2 (CDS2, O95674); CDP-diacylglycerol--glycerol-3-phosphate 3-phosphatidyltransferase, mitochondrial (PGS1, Q32NB8); Phosphatidylglycerophosphatase and protein-tyrosine phosphatase 1 (PTPMT1, Q8WUK0); Cardiolipin synthase (CRLS1, Q9UJA2); Glycerol-3-phosphate acyltransferase

Genes in the diagram:
GPAM

Metabolites:
CDP-DG(i-22:0/a-25:0); Coenzyme A; Cytidine monophosphate; Cytidine triphosphate; Dihydroxyacetone phosphate; Glycerol 3-phosphate; Hydrogen Ion; LysoPA(14:0/0:0); NAD; NADH; Nonadecanoyl-CoA; PG(16:0/16:0); PGP(14:0/19:0); Phosphate; Pyrophosphate; Tetradecanoyl-CoA ; Water

Reactions among these elements:
1. Dihydroxyacetone phosphate + NADH => Glycerol 3-phosphate + NAD; catalyst: Glycerol-3-phosphate dehydrogenase [NAD(+)], cytoplasmic (GPD1)
2. Tetradecanoyl-CoA  + Glycerol 3-phosphate => Coenzyme A + LysoPA(14:0/0:0); catalyst: Glycerol-3-phosphate acyltransferase (GPAM), glycerol-3-phosphate acyltransferase

References:
PMID 16678169, PMID 21173190, PMID 22409430, PMID 18238778, PMID 16460752